One subsystem of iCN718 strain model 470.2912, a genome-scale metabolic model of Acinetobacter baumannii strain 470.2912: 13 reactions and 13 genes.

- D-Ribulose 5-phosphate ⇌ D-Arabinose 5-phosphate in the cytosol. Arabinose-5-phosphate isomerase (EC 5.3.1.13), encoded by ABAYE2492.
- D-Arabinose 5-phosphate + H2O + Phosphoenolpyruvate → 3-Deoxy-D-manno-octulosonate 8-phosphate + Phosphate in the cytosol. 3-deoxy -D-manno-octulosonic -acid 8-phosphate synthase (EC 2.5.1.55), encoded by ABAYE1668.
- H2O + 3-Deoxy-D-manno-octulosonate 8-phosphate → 3-Deoxy-D-manno-2-octulosonate + Phosphate in the cytosol. 3-deoxy-manno-octulosonate-8-phosphatase (EC 3.1.3.45), encoded by ABAYE2491.
- CTP C9H12N3O14P3 + 3-Deoxy-D-manno-2-octulosonate → CMP-3-deoxy-D-manno-octulosonate + Diphosphate in the cytosol. 3-deoxy-manno-octulosonate cytidylyltransferase (EC 2.7.7.38), encoded by ABAYE2076.
- CMP-3-deoxy-D-manno-octulosonate + 2,3,2'3'-Tetrakis(beta-hydroxymyristoyl)-D-glucosaminyl-1,6-beta-D-glucosamine 1,4'-bisphosphate → CMP C9H12N3O8P + H+ + KDO-lipid IV(A) in the cytosol. 3-deoxy-D-manno-octulosonic acid transferase (EC 2.4.99.12), encoded by ABAYE0175.
- CMP-3-deoxy-D-manno-octulosonate + KDO-lipid IV(A) → CMP C9H12N3O8P + H+ + KDO(2)-lipid IV(A) in the cytosol. 3-deoxy-D-manno-octulosonic acid transferase (EC 2.4.99.13), encoded by ABAYE0175.
- Tetradecanoyl-ACP + UDP-N-acetyl-D-glucosamine → Acyl carrier protein + UDP-3-O-(3-hydroxytetradecanoyl)-N-acetylglucosamine in the cytosol. UNGSA1, encoded by ABAYE1587.
- H2O + UDP-3-O-(3-hydroxytetradecanoyl)-N-acetylglucosamine → Acetate + UDP-3-O-(3-hydroxytetradecanoyl)-D-glucosamine in the cytosol. UDP-3-O-acetylglucosamine deacetylase (EC 3.5.1.108), encoded by ABAYE0154.
- Tetradecanoyl-ACP + UDP-3-O-(3-hydroxytetradecanoyl)-D-glucosamine → Acyl carrier protein + H+ + UDP-2,3-bis(3-hydroxytetradecanoyl)glucosamine in the cytosol. UNGSA2, encoded by ABAYE1585.
- 2,3-Bis(3-hydroxytetradecanoyl)-beta-D-glucosaminyl 1-phosphate + UDP-2,3-bis(3-hydroxytetradecanoyl)glucosamine → H+ + Lipid A Disaccharide + UDP C9H11N2O12P2 in the cytosol. Lipid A disaccaride synthase (EC 2.4.1.182), encoded by ABAYE1983.
- ATP C10H12N5O13P3 + Lipid A Disaccharide → ADP C10H12N5O10P2 + H+ + 2,3,2'3'-Tetrakis(beta-hydroxymyristoyl)-D-glucosaminyl-1,6-beta-D-glucosamine 1,4'-bisphosphate in the cytosol. Tetraacyldisaccharide 4'kinase (EC 2.7.1.130), encoded by ABAYE2077.
- H2O + UDP-2,3-bis(3-hydroxytetradecanoyl)glucosamine → H+ + 2,3-Bis(3-hydroxytetradecanoyl)-beta-D-glucosaminyl 1-phosphate + UMP C9H11N2O9P in the cytosol. UDDH23, encoded by ABAYE1453.
- KDO2-(lauroyl)-lipid4 + Tetradecanoyl-ACP → Acyl carrier protein + KDO(2)-lipid IV(A) in the cytosol. LAULKD, encoded by ABAYE0885 or ABAYE3343.

Subsystem: Lipopolysaccharide biosynthesis